Fatty Acid Metabolism in an organism or community that the file does not name
Subsystem of SRR9222407.asm1 (Gibbons-Lab/2021_microbiome_course_data), a genome-scale metabolic model of an organism or community that the file does not name. It holds 46 reactions and 15 genes.
The model file names no subsystems; reactions are grouped by the subsystem or pathway that their identifiers have in BiGG, VMH, KEGG or MetaCyc, so a group may be only a fragment of its pathway.

- 3 Hydroxy 4Z decenoyl CoA <-> 2 trans 4 cis decadienoyl CoA + H2O in the cytosol. 3 hydroxyacyl CoA dehydratase  3 hydroxy  4Z  decenyl CoA, encoded by k141_1780_19.
- 2 trans 4 cis decadienoyl CoA + H+ + NADPH -> Trans-Dec-2-enoyl-CoA + NADP+ in the cytosol. 2 4 dienoyl CoA reductase, encoded by k141_2976_12.
- H2O + Linoleic coenzyme A -> CoA + H+ + Linoleic acid (all cis C18:2) n-6 in the cytosol. Linoleoyl-CoA hydrolase (18:2(9Z,12Z)) (EC 3.1.2.2), no gene assigned.
- ATP + CoA + Tetradecenoate (n-C14:1) -> AMP + Diphosphate + Tetradecenoyl-CoA (n-C14:1CoA) in the cytosol. Fatty acid  CoA ligase  tetradecenoate (EC 6.2.1.3), encoded by k141_1830_1 or k141_1857_2 or k141_2134_4 or k141_2199_21 or k141_282_3 or k141_3119_11 or k141_822_2.
- ATP + CoA + Hexanoate (n-C6:0) -> AMP + Hexanoyl-CoA (n-C6:0CoA) + Diphosphate in the cytosol. Fatty acid  CoA ligase  hexanoate, encoded by k141_822_2.
- ATP [cytosol] + CoA [cytosol] + H+ [periplasm] + Heptanoate [periplasm] -> AMP [cytosol] + H+ [cytosol] + Heptanoyl-COA [cytosol] + Diphosphate [cytosol]. Fatty acid  CoA ligase  heptanoate transport via vectoral Co A coupling, encoded by k141_1652_11 or k141_822_2.
- FAD + Heptanoyl-COA + 2 H+ <-> FADH2 + Hep 2 enoyl CoA in the cytosol. Acyl CoA dehydrogenase  heptanoyl CoA, no gene assigned.
- H2O + Hep 2 enoyl CoA <-> 3 Hydroxyheptanoyl CoA in the cytosol. 3 hydroxyacyl CoA dehydratase  3 hydroxyheptanoyl CoA, encoded by k141_1780_19.
- 3 Hydroxyheptanoyl CoA + NAD+ -> 3 oxoheptanoyl CoA + H+ + NADH in the cytosol. 3 hydroxyacyl CoA dehydrogenase   3 oxoheptaryl CoA, no gene assigned.
- H2O + Heptanoyl-COA -> CoA + H+ + Heptanoate in the cytosol. Fatty acid CoA thioesterase  heptanoate, no gene assigned.
- ATP + CoA + Heptanoate -> AMP + Heptanoyl-COA + Diphosphate in the cytosol. Acyl-CoA synthetase (7:0), encoded by k141_1830_1 or k141_3119_11 or k141_822_2.
- ATP [cytosol] + CoA [cytosol] + H+ [periplasm] + 5 phenylvaleric acid [periplasm] -> AMP [cytosol] + H+ [cytosol] + Diphosphate [cytosol] + Phenyl Pentanoyl CoA Phe C50CoA [cytosol]. Fatty acid  CoA ligase  Phenyl pentanoate transport via vectoral Co A coupling, encoded by k141_1652_11 or k141_822_2.
- FAD + Phenyl Pentanoyl CoA Phe C50CoA + 2 H+ <-> FADH2 + Phenyl pent 2 enoyl CoA in the cytosol. Acyl CoA dehydrogenase  Phenylpentanoyl CoA, no gene assigned.
- H2O + Phenyl pent 2 enoyl CoA <-> 3 Hydroxyphenylpentanoyl CoA in the cytosol. 3 hydroxyacyl CoA dehydratase  3 hydroxyphenylpentanoyl CoA, encoded by k141_1780_19.
- 3 Hydroxyphenylpentanoyl CoA + NAD+ -> 3 Oxophenylpentanoyl CoA + H+ + NADH in the cytosol. 3 hydroxyacyl CoA dehydrogenase  3 oxophenypentanoyl CoA, no gene assigned.
- ATP [cytosol] + CoA [cytosol] + H+ [periplasm] + 6 Phenylhexanoic acid [periplasm] -> AMP [cytosol] + H+ [cytosol] + Phenyl Hexanoyl CoA Phe C160CoA [cytosol] + Diphosphate [cytosol]. Fatty acid  CoA ligase  Phenyl hexanoate transport via vectoral Co A coupling, encoded by k141_1652_11 or k141_822_2.
- FAD + Phenyl Hexanoyl CoA Phe C160CoA + 2 H+ <-> FADH2 + Phenyl hexa 2 enoyl CoA in the cytosol. Acyl CoA dehydrogenase  Phenylhexanoyl CoA, no gene assigned.
- H2O + Phenyl hexa 2 enoyl CoA <-> 3 Hydroxyphenylhexanoyl CoA in the cytosol. 3 hydroxyacyl CoA dehydratase  3 hydroxyphenylhexanoyl CoA, encoded by k141_1780_19.
- 3 Hydroxyphenylhexanoyl CoA + NAD+ -> 3 Oxophenylhexanoyl CoA + H+ + NADH in the cytosol. 3 hydroxyacyl CoA dehydrogenase  3 oxophenyhexanoyl CoA, no gene assigned.
- ATP [cytosol] + CoA [cytosol] + H+ [periplasm] + 7 Phenylheptanoic acid [periplasm] -> AMP [cytosol] + H+ [cytosol] + Phenyl Heptanoyl CoA Phe C70CoA [cytosol] + Diphosphate [cytosol]. Fatty acid  CoA ligase  Phenyl heptanoate transport via vectoral Co A coupling, encoded by k141_1652_11 or k141_822_2.
- FAD + Phenyl Heptanoyl CoA Phe C70CoA + 2 H+ <-> FADH2 + Phenyl hepta 2 enoyl CoA in the cytosol. Acyl CoA dehydrogenase  Phenylheptanoyl CoA, no gene assigned.
- H2O + Phenyl hepta 2 enoyl CoA <-> 3 Hydroxyphenylheptanoyl CoA in the cytosol. 3 hydroxyacyl CoA dehydratase  3 hydroxyphenylheptanoyl CoA, encoded by k141_1780_19.
- 3 Hydroxyphenylheptanoyl CoA + NAD+ -> 3 Oxophenylheptanoyl CoA + H+ + NADH in the cytosol. 3 hydroxyacyl CoA dehydrogenase  3 oxophenyheptanoyl CoA, no gene assigned.
- ATP [cytosol] + CoA [cytosol] + H+ [periplasm] + 8 Phenyloctanoic acid [periplasm] -> AMP [cytosol] + H+ [cytosol] + Phenyl Octanoyl CoA Phe C80CoA [cytosol] + Diphosphate [cytosol]. Fatty acid  CoA ligase  Phenyl octanoate transport via vectoral Co A coupling, encoded by k141_1652_11 or k141_822_2.
- FAD + Phenyl Octanoyl CoA Phe C80CoA + 2 H+ <-> FADH2 + Phenyl octa 2 enoyl CoA in the cytosol. Acyl CoA dehydrogenase  Phenyloctanoyl CoA, no gene assigned.
- H2O + Phenyl octa 2 enoyl CoA <-> 3 Hydroxyphenyloctanoyl CoA in the cytosol. 3 hydroxyacyl CoA dehydratase  3 hydroxyphenyloctanoyl CoA, encoded by k141_1780_19.
- 3 Hydroxyphenyloctanoyl CoA + NAD+ -> 3 Oxophenyloctanoyl CoA + H+ + NADH in the cytosol. 3 hydroxyacyl CoA dehydrogenase  3 oxophenyoctanoyl CoA, no gene assigned.
- 3 Hydroxy 4Z decenoyl CoA + NAD+ -> 3 oxo 4Z decenoyl CoA + H+ + NADH in the cytosol. 3 hydroxyacyl CoA dehydrogenase  3 oxo  4Z  decenyl CoA, no gene assigned.
- H2O + Vaccenyl coenzyme A -> CoA + H+ + Vaccenic acid in the cytosol. Palmitoyl Coenzyme A Hydrolase, no gene assigned.
- H+ + Malonyl CoA -> Acetyl-CoA + CO2 in the cytosol. Malonyl-CoA Decarboxylase cytoplasmic (EC 4.1.1.9), encoded by k141_2896_2 and k141_2896_3 and k141_3055_4.
- Acetyl-CoA + 8 H+ + 3 Malonyl CoA + 6 NADPH -> 3 CO2 + 4 CoA + 2 H2O + 6 NADP+ + Octanoate (n-C8:0) in the cytosol. Fatty acid synthase  n C80   lumped reaction (EC 2.3.1.85), encoded by k141_1700_5.
- 3 H+ + Malonyl CoA + 2 NADPH + Octanoate (n-C8:0) -> CO2 + CoA + Decanoate (n-C10:0) + H2O + 2 NADP+ in the cytosol. Fatty acid synthase  n C100 (EC 2.3.1.85), encoded by k141_1700_5.
- Decanoate (n-C10:0) + 3 H+ + Malonyl CoA + 2 NADPH -> CO2 + CoA + Dodecanoate (n-C12:0) + H2O + 2 NADP+ in the cytosol. Fatty acid synthase  n C120 (EC 2.3.1.85), encoded by k141_1700_5.
- Dodecanoate (n-C12:0) + 3 H+ + Malonyl CoA + 2 NADPH -> CO2 + CoA + H2O + 2 NADP+ + Tetradecanoate (n-C14:0) in the cytosol. Fatty acid synthase  n C140 (EC 2.3.1.85), encoded by k141_1700_5 or k141_2238_4.
- 3 H+ + Malonyl CoA + 2 NADPH + Tetradecanoate (n-C14:0) -> CO2 + CoA + H2O + Hexadecanoate (n-C16:0) + 2 NADP+ in the cytosol. Fatty acid synthase  n C160 (EC 2.3.1.85), encoded by k141_1700_5.
- 3 H+ + Hexadecanoate (n-C16:0) + Malonyl CoA + 2 NADPH -> CO2 + CoA + H2O + 2 NADP+ + Octadecanoate (n-C18:0) in the cytosol. Fatty acid synthase  n C180 (EC 2.3.1.85), encoded by k141_1700_5.
- 4 H+ + Hexadecanoate (n-C16:0) + Malonyl CoA + 3 NADPH + O2 -> CO2 + CoA + 3 H2O + 3 NADP+ + Octadecenoate (n-C18:1) in the cytosol. Fatty acid synthase  n C181, encoded by k141_1700_5.
- 4 H+ + Malonyl CoA + 3 NADPH + O2 + Tetradecanoate (n-C14:0) -> CO2 + CoA + 3 H2O + Hexadecenoate (n-C16:1) + 3 NADP+ in the cytosol. Fatty acid synthase  n C161, encoded by k141_1700_5.
- ATP + 8 CoA + 6 FAD + 7 H2O + Hexadecenoate (n-C16:1) + 7 NAD+ -> 8 Acetyl-CoA + AMP + 6 FADH2 + 7 H+ + 7 NADH + Diphosphate in the cytosol. FAO11, no gene assigned.
- ATP + CoA + Dodecanoate (n-C12:0) -> AMP + Dodecanoyl-CoA (n-C12:0CoA) + Diphosphate in the cytosol. Long-Chain-Fatty-Acid Coenzyme A Ligase, encoded by k141_1830_1 or k141_1857_2 or k141_2134_4 or k141_2199_21 or k141_282_3 or k141_3119_11 or k141_822_2.
- H2O + Phosphatidylethanolamine (dihexadecanoyl, n-C16:0) -> 2-Acyl-sn-glycero-3-phosphoethanolamine (n-C16:0) + H+ + Hexadecanoate (n-C16:0) in the cytosol. PLIPA1E160 (EC 3.1.1.32), no gene assigned.
- H2O + Phosphatidylethanolamine (dioctadecanoyl, n-C18:0) -> 2-Acyl-sn-glycero-3-phosphoethanolamine (n-C18:0) + H+ + Octadecanoate (n-C18:0) in the cytosol. PLIPA1E180 (EC 3.1.1.32), no gene assigned.
- H2O + Pentanoyl-CoA -> CoA + H+ + Pentanoate in the cytosol. Fatty acid CoA thioesterase  pentanoate, no gene assigned.
- ATP + CoA + Pentanoate -> AMP + Diphosphate + Pentanoyl-CoA in the cytosol. Fatty acid  CoA ligase  pentanoate, encoded by k141_822_2.
- H2O + Nonanoyl CoA -> CoA + H+ + Nonanoate in the cytosol. Fatty acid CoA thioesterase  nonanoate, no gene assigned.
- ATP + CoA + Nonanoate -> AMP + Nonanoyl CoA + Diphosphate in the cytosol. Fatty acid  CoA ligase  nonanoic acid, encoded by k141_822_2.